One subsystem of 290052.5 (emmamglass/ProbioticsAndWomensHealth), a genome-scale metabolic model of Acetivibrio ethanolgignens: 13 reactions and 13 genes.
The model file names no subsystems; reactions are grouped by the subsystem or pathway that their identifiers have in BiGG, VMH, KEGG or MetaCyc, so a group may be only a fragment of its pathway.
The model names genes by KEGG entries, such as anr:Ana3638_18560. These are probably homologs, not this organism's own genes.

1. CoA:apo-[acyl-carrier-protein] pantetheinephosphotransferase, EC 2.7.8.-, 2.7.8.7
   apo-ACP + CoA <-> Adenosine 3-5-bisphosphate + ACP  (cytosol)
   Genes: anr:Ana3638_18560

2. Acetolactate Synthase, EC 2.2.1.6
   2 Pyruvate + H+ -> ALCTT + CO2  (cytosol)
   Genes: anr:Ana3638_20060 or csci:HDCHBGLK_02849 or tar:TALC_00097

3. 2,3-Dihydroxy-3-Methylbutanoate:Nadp+ Oxidoreductase (Isomerizing), EC 1.1.1.86
   NADPH + H+ + ALCTT <-> NADP + 2,3-Dihydroxy-isovalerate  (cytosol)
   Genes: cpy:Cphy_3020

4. 2,3-Dihydroxy-3-methylbutanoate hydro-lyase, EC 4.2.1.9
   2,3-Dihydroxy-isovalerate -> H2O + 3-Methyl-2-oxobutanoate  (cytosol)
   Genes: cpy:Cphy_3348

5. (R)-Pantoate:NADP+ 2-oxidoreductase, EC 1.1.1.169
   Pantoate + NADP <-> 2-Dehydropantoate + NADPH + H+  (cytosol)
   Genes: sdz:Asd1617_00381

6. ATP:pantothenate 4'-phosphotransferase, EC 2.7.1.33, 2.7.1.34
   Pantetheine + ATP <-> Phosphopantetheine + ADP + H+  (cytosol)
   Genes: eel:EUBELI_01157

7. Dephospho-CoA nucleotidohydrolase, EC 3.6.1.9
   H2O + Dephospho-CoA <-> AMP + 2 H+ + Phosphopantetheine  (cytosol)
   Genes: rhey:FEE42_07465

8. Pantetheine-Phosphate Adenylyltransferase, EC 2.7.7.3
   ATP + Phosphopantetheine -> PPi + Dephospho-CoA  (cytosol)
   Genes: ere:EUBREC_1678

9. Dephospho-Coa Kinase, EC 2.7.1.24
   ATP + Dephospho-CoA -> ADP + CoA + H+  (cytosol)
   Genes: rum:CK1_12130

10. ATP:pantothenate 4'-phosphotransferase, EC 2.7.1.33
   PAN + ATP <-> ADP + H+ + 4-phosphopantothenate  (cytosol)
   Genes: eel:EUBELI_01157

11. (R)-4'-Phosphopantothenate:L-Cysteine Ligase, EC 6.3.2.5
   4-phosphopantothenate + CTP + L-Cysteine -> PPi + CMP + 2 H+ + (R)-4'-Phosphopantothenoyl-L-cysteine  (cytosol)
   Genes: rgn:RGna_14385 or ast:Asulf_00329

12. N-[(R)-4'-Phosphopantothenoyl]-L-cysteine carboxy-lyase, EC 4.1.1.36
   (R)-4'-Phosphopantothenoyl-L-cysteine + H+ -> Phosphopantetheine + CO2  (cytosol)
   Genes: rgn:RGna_14385 or ast:Asulf_00329

13. ATP:pantothenate 4'-phosphotransferase, EC 2.7.1.33
   N-Pantothenoylcysteine + ATP <-> ADP + H+ + (R)-4'-Phosphopantothenoyl-L-cysteine  (cytosol)
   Genes: eel:EUBELI_01157

Subsystem: Pantothenate and CoA biosynthesis